Lachnobacterium_bovis_C6A12_[LacbovC6A12_FD]-draft (thh32/MiMiC2): tetradecanoate biosynthesis (mitochondria)
Organism: Lachnobacterium bovis C6A12
30 reactions and 3 genes.

reaction | equation | compartment | EC | gene rule | PMID
(3R)-3-Hydroxypalmitoyl-[acyl-carrier-protein]:NADP+ oxidoreductase | NADP + R-3-hydroxypalmitoyl-acyl-carrierprotein- ⇌ H+ + NADPH + 3-oxohexadecanoyl-acp | cytosol | 1.1.1.100 | scaffold00005_106793_107506 | -
(3R)-3-Hydroxyhexanoyl-[acyl-carrier-protein]:NADP+ oxidoreductase | NADP + D-3-Hydroxyhexanoyl-[acp] ⇌ H+ + NADPH + 3-Oxohexanoyl-[acp] | cytosol | 1.1.1.100 | scaffold00005_106793_107506 | -
(3R)-3-Hydroxybutanoyl-[acyl-carrier protein]:NADP+ oxidoreductase | NADP + (R)-3-Hydroxybutanoyl-[acyl-carrier protein] ⇌ H+ + NADPH + Acetoacetyl-ACP | cytosol | 1.1.1.100 | scaffold00005_106793_107506 | -
(3R)-3-Hydroxydodecanoyl-[acyl-carrier-protein]:NADP+ oxidoreductase | NADP + D-3-Hydroxydodecanoyl-[acp] ⇌ H+ + NADPH + 3-oxododecanoyl-acp | cytosol | 1.1.1.100 | scaffold00005_106793_107506 | -
(3R)-3-Hydroxyoctanoyl-[acyl-carrier-protein]:NADP+ oxidoreductase | NADP + (R)-3-Hydroxyoctanoyl-[acyl-carrier protein] ⇌ H+ + NADPH + 3-oxooctanoyl-acp | cytosol | 1.1.1.100 | scaffold00005_106793_107506 | -
(3R)-3-Hydroxytetradecanoyl-[acyl-carrier-protein]:NADP+ oxidoreductase | NADP + HMA ⇌ H+ + NADPH + 3-oxotetradecanoyl-acp | cytosol | 1.1.1.100 | scaffold00005_106793_107506 | -
Octanoyl-[acyl-carrier protein]:malonyl-[acyl-carrier-protein] C-acyltransferase (decarboxylating) | H+ + Octanoyl-ACP + Malonyl-acyl-carrierprotein- → CO2 + 3-oxodecanoyl-acp + ACP | cytosol | 2.3.1.179, 2.3.1.41 | scaffold00005_107554_108795 or scaffold00005_102789_103712 | -
(3R)-3-Hydroxydecanoyl-[acyl-carrier-protein]:NADP+ oxidoreductase | H+ + NADPH + 3-oxodecanoyl-acp → NADP + (R)-3-Hydroxydecanoyl-[acyl-carrier protein] | cytosol | 1.1.1.100 | scaffold00005_106793_107506 | -
Tetradecanoyl-[acyl-carrier protein]:malonyl-[acyl-carrier-protein] C-acyltransferase (decarboxylating) | H+ + Malonyl-acyl-carrierprotein- + Myristoyl-ACP → CO2 + 3-oxohexadecanoyl-acp + ACP | cytosol | 2.3.1.179, 2.3.1.41 | scaffold00005_107554_108795 or scaffold00005_102789_103712 | -
dodecanoyl-[acyl-carrier-protein]:malonyl-[acyl-carrier-protein] C-acyltransferase (decarboxylating) | H+ + Malonyl-acyl-carrierprotein- + Dodecanoyl-ACP → CO2 + 3-oxotetradecanoyl-acp + ACP | cytosol | 2.3.1.179, 2.3.1.41 | scaffold00005_107554_108795 or scaffold00005_102789_103712 | -
butyryl-[acyl-carrier protein]:malonyl-[acyl-carrier-protein] C-acyltransferase (decarboxylating) | H+ + Malonyl-acyl-carrierprotein- + Butyryl-ACP → CO2 + 3-Oxohexanoyl-[acp] + ACP | cytosol | 2.3.1.179, 2.3.1.41 | scaffold00005_107554_108795 or scaffold00005_102789_103712 | -
Decanoyl-[acyl-carrier protein]:malonyl-[acyl-carrier-protein] C-acyltransferase (decarboxylating) | H+ + Malonyl-acyl-carrierprotein- + Decanoyl-ACP → CO2 + 3-oxododecanoyl-acp + ACP | cytosol | 2.3.1.179, 2.3.1.41 | scaffold00005_107554_108795 or scaffold00005_102789_103712 | -
hexanoyl-[acyl-carrier protein]:malonyl-[acyl-carrier-protein] C-acyltransferase (decarboxylating) | H+ + Malonyl-acyl-carrierprotein- + Hexanoyl-ACP → CO2 + 3-oxooctanoyl-acp + ACP | cytosol | 2.3.1.179, 2.3.1.41 | scaffold00005_107554_108795 or scaffold00005_102789_103712 | -
3-oxoacyl-[acyl-carrier-protein] synthase (n-C12:1) | H+ + Malonyl-acyl-carrierprotein- + cis-dec-3-enoyl-[acyl-carrier protein] → CO2 + ACP + 3-oxo-cis-dodec-5-enoyl-[acyl-carrier protein] | cytosol | 2.3.1.179, 2.3.1.41 | scaffold00005_107554_108795 | -
3-oxoacyl-[acyl-carrier-protein] reductase (n-C12:1) | H+ + NADPH + 3-oxo-cis-dodec-5-enoyl-[acyl-carrier protein] ⇌ NADP + (R)-3-hydroxy-cis-dodec-5-enoyl-[acyl-carrier protein] | cytosol | 1.1.1.100 | scaffold00005_106793_107506 | -
3-oxoacyl-[acyl-carrier-protein] synthase (n-C14:1) | H+ + Malonyl-acyl-carrierprotein- + cis-dodec-5-enoyl-[acyl-carrier protein] → CO2 + ACP + 3-oxo-cis-myristol-7-eoyl-[acyl-carrier protein] | cytosol | 2.3.1.179, 2.3.1.41 | scaffold00005_107554_108795 | -
3-oxoacyl-[acyl-carrier-protein] reductase (n-C14:1) | H+ + NADPH + 3-oxo-cis-myristol-7-eoyl-[acyl-carrier protein] ⇌ NADP + (R)-3-hydroxy-cis-myristol-7-eoyl-[acyl-carrier protein] | cytosol | 1.1.1.100 | scaffold00005_106793_107506 | -
3-oxoacyl-[acyl-carrier-protein] synthase (n-C16:1) | H+ + Malonyl-acyl-carrierprotein- + Tetradecenoyl-ACP → CO2 + ACP + 3-oxo-cis-palm-9-eoyl-[acyl-carrier protein] | cytosol | 2.3.1.179, 2.3.1.41 | scaffold00005_107554_108795 | -
3-oxoacyl-[acyl-carrier-protein] reductase (n-C16:1) | H+ + NADPH + 3-oxo-cis-palm-9-eoyl-[acyl-carrier protein] ⇌ NADP + (R)-3-hydroxy-cis-palm-9-eoyl-[acyl-carrier protein] | cytosol | 1.1.1.100 | scaffold00005_106793_107506 | -
3-oxoacyl-[acyl-carrier-protein] synthase (n-C18:0) | H+ + Malonyl-acyl-carrierprotein- + Palmitoyl-ACP → CO2 + ACP + 3-Oxooctadecanoyl-[acyl-carrier protein] | cytosol | 2.3.1.179, 2.3.1.41 | scaffold00005_107554_108795 | -
3-oxoacyl-[acyl-carrier-protein] reductase (n-C18:0) | H+ + NADPH + 3-Oxooctadecanoyl-[acyl-carrier protein] ⇌ NADP + R-3-Hydroxyoctadecanoyl-acyl-carrierprotein- | cytosol | 1.1.1.100 | scaffold00005_106793_107506 | -
3-oxoacyl-[acyl-carrier-protein] synthase (n-C18:1) | H+ + Malonyl-acyl-carrierprotein- + Hexadecenoyl-ACP → CO2 + ACP + 3-oxo-cis-vacc-11-enoyl-[acyl-carrier protein] | cytosol | 2.3.1.179, 2.3.1.41 | scaffold00005_107554_108795 | -
3-oxoacyl-[acyl-carrier-protein] reductase (n-C18:1) | H+ + NADPH + 3-oxo-cis-vacc-11-enoyl-[acyl-carrier protein] ⇌ NADP + (R)-3-hydroxy-cis-vacc-11-enoyl-[acyl-carrier protein] | cytosol | 1.1.1.100 | scaffold00005_106793_107506 | -
b-ketoacyl synthetase (Iso-C14:0) | 12 H+ + 8 NADPH + 4 Malonyl-acyl-carrierprotein- + Iso-C6:0 ACP → 4 H2O + 4 CO2 + 8 NADP + 4 ACP + Iso-C14:0 ACP | cytosol | 2.3.1.179, 2.3.1.41 | scaffold00005_107554_108795 | -
b-ketoacyl synthetase (Iso-C15:0) | 12 H+ + 8 NADPH + 4 Malonyl-acyl-carrierprotein- + Iso-C7:0 ACP → 4 H2O + 4 CO2 + 8 NADP + 4 ACP + iso-C15:0 ACP | cytosol | 2.3.1.179, 2.3.1.41 | scaffold00005_107554_108795 | -
b-ketoacyl synthetase (C15:0) | 15 H+ + 10 NADPH + 5 Malonyl-acyl-carrierprotein- + Fatty Acid (n-C5:0 ACP) → 5 H2O + 5 CO2 + 10 NADP + 5 ACP + pentadecanoyl-ACP (n-C15:0ACP) | cytosol | 2.3.1.179, 2.3.1.41 | scaffold00005_107554_108795 | -
b-ketoacyl synthetase (Iso-C16:0) | 15 H+ + 10 NADPH + 5 Malonyl-acyl-carrierprotein- + Iso-C6:0 ACP → 5 H2O + 5 CO2 + 10 NADP + 5 ACP + Iso-C16:0 ACP | cytosol | 2.3.1.179, 2.3.1.41 | scaffold00005_107554_108795 | -
b-ketoacyl synthetase (C17:0) | 18 H+ + 12 NADPH + 6 Malonyl-acyl-carrierprotein- + Fatty Acid (n-C5:0 ACP) → 6 H2O + 6 CO2 + 12 NADP + 6 ACP + heptadecanoyl-ACP (n-C17:0ACP) | cytosol | 2.3.1.179, 2.3.1.41 | scaffold00005_107554_108795 | -
MALONYL-ACPDECARBOX-RXN | H+ + Malonyl-acyl-carrierprotein- → CO2 + Acetyl-ACP | cytosol | 2.3.1.179, 2.3.1.41 | scaffold00005_107554_108795 | -
Acyl-[acyl-carrier-protein]:malonyl-[acyl-carrier-protein] C-acyltransferase (decarboxylating) | H+ + Malonyl-acyl-carrierprotein- + Acetyl-ACP → CO2 + Acetoacetyl-ACP + ACP | cytosol | 2.3.1.179, 2.3.1.41 | scaffold00005_107554_108795 or scaffold00005_102789_103712 | -